Nitrogen metabolism in Escherichia coli KTE73
Subsystem of AGORA2 Escherichia coli KTE73, a genome-scale metabolic model of Escherichia coli KTE73, version 2.01. It holds 7 reactions and 7 genes.

1. carbamate hydro-lyase, EC 4.2.1.104
   Cyanate + H2O -> Carbamate  (cytosol)
   Genes: A1UI_RS13000 or WP_000616243.1

2. carbamate hydro-lyase, EC 4.2.1.104
   Carbamate + 2 H+ <-> CO2 + Ammonium  (cytosol)
   Genes: WP_000616243.1 or A1UI_RS13000

3. Cyanate C-N-lyase
   Cyanate + H+ + Bicarbonate <-> Carbamate + CO2  (cytosol)
   Genes: WP_000616243.1 or A1UI_RS13000

4. NADH:hydroxylamine oxidoreductase
   H2O + NAD+ + Ammonium <-> 2 H+ + Hydroxylamine + NADH  (cytosol)
   Genes: A1UI_RS10590 or WP_000458809.1

5. nitric oxide dioxygenase, EC 1.14.12.17
   NADH + 2 Nitric oxide + 2 O2 -> H+ + NAD+ + 2 Nitrate  (cytosol)
   Genes: 1182680.3.2764_88.peg

6. nitric oxide dioxygenase, EC 1.14.12.17
   NADPH + 2 Nitric oxide + 2 O2 -> H+ + NADP+ + 2 Nitrate  (cytosol)
   Genes: 1182680.3.2764_88.peg

7. Ureidoglycolate hydrolase, EC 3.5.3.19
   H2O + 2 H+ + (-)-Ureidoglycolate -> CO2 + glyoxylate + 2 Ammonium  (cytosol)
   Genes: WP_016241949.1 or A1UI_RS12250